Helicobacter_pylori (ecoevolab/modelajemetabolico2026): Amino acids and related molecules
Organism: Helicobacter pylori
3 reactions and 2 genes.
The model file names no subsystems; reactions are grouped by the subsystem or pathway that their identifiers have in BiGG, VMH, KEGG or MetaCyc, so a group may be only a fragment of its pathway.

reaction | equation | compartment | EC | gene rule | PMID
METSR_R1: L methionine R oxide reductase  trdrd | L methionine R oxide + Reduced thioredoxin → H2O + L-Methionine + Oxidized thioredoxin | cytosol | - | - | -
METSR_S1: L methionine S oxide reductase  trdrd | L Methionine S oxide + Reduced thioredoxin → H2O + L-Methionine + Oxidized thioredoxin | cytosol | 1.8.4.13, 1.8.4.14 | msrB | -
PSP_D: Phosphoserine phosphatase  D serine | H2O + D-O-Phosphoserine → Phosphate + D-Serine | cytosol | 3.1.3.3 | serB | -

Genes: msrB, serB